AGORA 1.03 Alcaligenes faecalis subsp. faecalis NCIB 8687: Inositol phosphate metabolism
Organism: Alcaligenes faecalis subsp. faecalis NCIB 8687
3 reactions and 2 genes.

reaction | equation | compartment | EC | gene rule | PMID
Myo-Inositol 1-Phosphatase | Water + 1D-myo-inositol 1-phosphate(2-) -> myo-inositol + hydrogenphosphate | cytosol | 3.1.3.25 | g.24921.CDS.1328 or g.24921.CDS.2448 | -
Myo-Inositol 3-Phosphatase | Water + 1D-myo-inositol 3-phosphate(2-) -> myo-inositol + hydrogenphosphate | cytosol | 3.1.3.25 | g.24921.CDS.1328 or g.24921.CDS.2448 | -
Myo-Inositol 4-Phosphatase | Water + 1D-myo-inositol 4-phosphate(2-) -> myo-inositol + hydrogenphosphate | cytosol | 3.1.3.25 | g.24921.CDS.1328 or g.24921.CDS.2448 | -